One subsystem of SRR9275106.asm1 (Gibbons-Lab/2021_microbiome_course_data), a genome-scale metabolic model of an organism or community that the file does not name: 6 reactions and 5 genes.
The model file names no subsystems; reactions are grouped by the subsystem or pathway that their identifiers have in BiGG, VMH, KEGG or MetaCyc, so a group may be only a fragment of its pathway.

1. N-Acetylneuraminate pyruvate-lyase, EC 2.5.1.56
   N-Acetyl-D-mannosamine + H2O + Phosphoenolpyruvate <=> N-Acetylneuraminate + Phosphate  (cytosol)
   Rhea 19273, 19274; KEGG R01804; MetaNetX MNXR95297

2. Murein D,D-carboxypeptidase (murein5p3p) (periplasm), EC 3.4.16.4
   H2O + Two linked disacharide pentapeptide and tripeptide murein units (uncrosslinked, middle of chain) => D-Alanine + Two linked disacharide tetrapeptide and tripeptide murein units (uncrosslinked, middle of chain)  (periplasm)
   MetaNetX MNXR143209

3. Murein polymerizing transglycosylase
   2 Undecaprenyl-diphospho-N-acetylmuramoyl-(N-acetylglucosamine)-L-ala-D-glu-meso-2,6-diaminopimeloyl-D-ala-D-ala [cytosol] => 2 H+ [cytosol] + Two linked disacharide pentapeptide murein units (uncrosslinked, middle of chain) [periplasm] + 2 Undecaprenyl diphosphate [cytosol]
   Genes: k141_23_15 or k141_63_106 or k141_63_111 or k141_70_27 or (k141_23_15 and k141_63_111) or (k141_63_111 and k141_70_27)
   MetaNetX MNXR143249

4. Murein crosslinking transpeptidase 1A:(A2pm->D-ala) (periplasm)
   Two linked disacharide pentapeptide murein units (uncrosslinked, middle of chain) => D-Alanine + Two disacharide linked murein units, pentapeptide crosslinked tetrapeptide (A2pm->D-ala) (middle of chain)  (periplasm)
   Genes: k141_23_15 or k141_63_106 or k141_70_27 or k141_9_107 or (k141_70_27 and k141_9_107)
   MetaNetX MNXR101426

5. Murein L,D-carboxypeptidase (murein5px4p) (periplasm), EC 3.4.17.13
   H2O + Two disacharide linked murein units, pentapeptide crosslinked tetrapeptide (A2pm->D-ala) (middle of chain) => D-Alanyl-D-alanine + Two disacharide linked murein units, tripeptide crosslinked tetrapeptide (A2pm->D-ala) (middle of chain)  (periplasm)
   MetaNetX MNXR143237

6. Murein crosslinking transpeptidase 1B:(A2pm->A2pm) (periplasm)
   Two linked disacharide pentapeptide murein units (uncrosslinked, middle of chain) => D-Alanyl-D-alanine + Two disacharide linked murein units, pentapeptide corsslinked tripeptide (A2pm->A2pm) (middle of chain)  (periplasm)
   Genes: k141_23_15 or k141_70_27 or k141_9_107
   MetaNetX MNXR143204

Genes: k141_23_15, k141_63_106, k141_70_27, k141_9_107, k141_63_111

Subsystem: Murein Biosynthesis